AGORA2 Vibrio parahaemolyticus RIMD 2210633: Nucleotide interconversion
Organism: Vibrio parahaemolyticus RIMD 2210633
77 reactions and 53 genes.

1. 2,3-Cyclic UMP 3-nucleotidohydrolase, EC 3.1.4.16
   2,3-cyclic UMP(1-) + H2O => 3-UMP(2-) + H+  (cytosol)
   Genes: g.421.peg.2040
   MetaNetX MNXR34

2. 2,3-Cyclic CMP 3-nucleotidohydrolase, EC 3.1.4.16
   2,3-Cyclic CMP + H2O => 3-cmp + H+  (cytosol)
   Genes: g.421.peg.2040
   MetaNetX MNXR35

3. 2,3-Cyclic AMP 3-nucleotidohydrolase, EC 3.1.4.16
   2,3-Cyclic AMP + H2O => 3-AMP(2-) + H+  (cytosol)
   Genes: g.421.peg.2040
   MetaNetX MNXR36

4. 2,3-Cyclic GMP 3-nucleotidohydrolase, EC 3.1.4.16
   2,3-Cyclic GMP + H2O => 3-GMP + H+  (cytosol)
   Genes: g.421.peg.2040
   MetaNetX MNXR37

5. deoxycytidine kinase, EC 2.7.1.74
   ATP + Deoxycytidine <=> ADP + dCMP + H+  (cytosol)

6. Cytidylate Kinase (dCMP), EC 2.7.4.13, 2.7.4.14, 2.7.4.25
   ATP + dCMP <=> ADP + dCDP  (cytosol)
   Genes: g.421.peg.1243
   Rhea 25097; KEGG R01665; MetaNetX MNXR97053

7. adenylate kinase (dCTP)
   AMP + dCTP <=> ADP + dCDP  (cytosol)
   Genes: 223926.6.779_17.peg

8. Nucleoside-Diphosphate Kinase (ATP:dCDP), EC 2.7.4.6
   ATP + dCDP <=> ADP + dCTP  (cytosol)
   Genes: g.421.peg.4531
   Rhea 27681; KEGG R02326; MetaNetX MNXR101939

9. Adenylate Kinase, EC 2.7.4.3
   AMP + ATP <=> 2 ADP  (cytosol)
   Genes: 223926.6.779_17.peg
   Rhea 12976; KEGG R00127; MetaNetX MNXR95450

10. Adentylate Kinase (GTP), EC 2.7.4.10, 2.7.4.4
   AMP + GTP <=> ADP + GDP  (cytosol)
   Genes: 223926.6.779_17.peg
   MetaNetX MNXR95452

11. Adenylate Cyclase, EC 4.6.1.1
   ATP => 3,5-cyclic AMP(1-) + Diphosphate  (cytosol)
   Genes: (g.421.peg.3054 or g.421.peg.59 or g.421.peg.2798) or (g.421.peg.59 or g.421.peg.3054 or g.421.peg.2798)
   Rhea 15392; KEGG R00089; MetaNetX MNXR95444

12. 3, 5-Cyclic-Nucleotide Phosphodiesterase, EC 3.1.4.17, 3.1.4.53
   3,5-cyclic AMP(1-) + H2O => AMP + H+  (cytosol)
   Genes: g.421.peg.3215
   Rhea 25280; KEGG R00191; MetaNetX MNXR95886

13. ADPribose Diphosphatase, EC 3.6.1.13
   ADPribose + H2O => AMP + 2 H+ + alpha-D-Ribose 5-phosphate  (cytosol)
   Genes: g.421.peg.3574 or g.421.peg.3997 or g.421.peg.2704
   MetaNetX MNXR95480

14. Adenylyl-Selenate Kinase, EC 2.7.1.25
   Adenylylselenate + ATP => 3-Phosphoadenylylselenate + ADP + H+  (cytosol)
   Genes: 223926.1.peg.296
   MetaNetX MNXR68294

15. Ap4A hydrolase, EC 3.6.1.41
   P(1),P(4)-bis(5-adenosyl) tetraphosphate(4-) + H2O => 2 ADP + 2 H+  (cytosol)
   Genes: g.421.peg.2414
   MetaNetX MNXR734

16. 3, 5-Bisphosphate Nucleotidase, EC 3.1.3.7, 3.1.3.97
   H2O + adenosine 3,5-bismonophosphate(4-) => AMP + phosphate  (cytosol)
   Genes: g.421.peg.290
   Rhea 10043; KEGG R00188; MetaNetX MNXR96321

17. ATPcytidine 5-Phosphotransferase, EC 2.7.1.213, 2.7.1.48
   ATP + Cytidine => ADP + CMP + H+  (cytosol)
   Genes: g.421.peg.1841
   Rhea 24677; KEGG R00513; MetaNetX MNXR97041

18. cytidine kinase (GTP), EC 2.7.1.213, 2.7.1.48
   Cytidine + GTP => CMP + GDP + H+  (cytosol)
   Genes: g.421.peg.1841
   Rhea 28165; KEGG R00517; MetaNetX MNXR97042

19. Cytidylate Kinase (CMP), EC 2.7.4.14, 2.7.4.25
   ATP + CMP <=> ADP + CDP  (cytosol)
   Genes: g.421.peg.1243
   Rhea 11603; KEGG R00512; MetaNetX MNXR97047

20. adenylate kinase (CTP)
   AMP + CTP <=> ADP + CDP  (cytosol)
   Genes: 223926.6.779_17.peg

21. Nucleoside-Diphosphate Kinase (ATP:CDP), EC 2.7.4.6
   ATP + CDP <=> ADP + CTP  (cytosol)
   Genes: g.421.peg.4531
   Rhea 25240; KEGG R00570; MetaNetX MNXR101936

22. ribonucleoside-triphosphate reductase (CTP), EC 1.17.4.2
   CTP + Reduced thioredoxin => dCTP + H2O + Oxidized thioredoxin  (cytosol)
   Genes: g.421.peg.3076
   KEGG R02022; MetaNetX MNXR104076

23. Ribonucleoside-Diphosphate Reductase (CDP), EC 1.17.4.1
   CDP + Reduced thioredoxin => dCDP + H2O + Oxidized thioredoxin  (cytosol)
   Genes: g.421.peg.859 or g.421.peg.678
   KEGG R02024; MetaNetX MNXR104064

24. Deoxyguanylate Kinase (dGMP:ATP), EC 2.7.4.12, 2.7.4.13, 2.7.4.8
   ATP + dGMP <=> ADP + dGDP  (cytosol)
   Genes: g.421.peg.857 or g.421.peg.857
   Rhea 12700; KEGG R02090; MetaNetX MNXR97320

25. adenylate kinase (dGTP)
   AMP + dGTP <=> ADP + dGDP  (cytosol)
   Genes: 223926.6.779_17.peg

26. Nucleoside-Diphosphate Kinase (ATP:dGDP), EC 2.7.4.6
   ATP + dGDP <=> ADP + dGTP  (cytosol)
   Genes: g.421.peg.4531
   Rhea 27693; KEGG R01857; MetaNetX MNXR96118

27. Nucleoside triphosphate tripolyhydrolase, EC 3.1.5.1
   dGTP + H2O => Deoxyguanosine + triphosphate(5-)  (cytosol)
   Genes: g.421.peg.4596
   MetaNetX MNXR69563

28. adenylate kinase (Inorganic triphosphate), EC 2.7.4.3
   AMP + triphosphate(5-) <=> ADP + Diphosphate  (cytosol)
   Genes: g.421.peg.3479 or g.421.peg.4371
   MetaNetX MNXR480

29. Deoxyuridine Kinase (ATP:Deoxyuridine), EC 2.7.1.145, 2.7.1.21
   ATP + Deoxyuridine => ADP + dUMP + H+  (cytosol)
   Genes: g.421.peg.160
   Rhea 28209; KEGG R02099; MetaNetX MNXR97817

30. Thymidylate Synthase, EC 2.1.1.45
   dUMP + 5,10-Methylenetetrahydrofolate => 7,8-Dihydrofolate + dTMP  (cytosol)
   Genes: 223926.6.499_20.peg
   KEGG R02101; MetaNetX MNXR104889

31. DTMP Kinase, EC 2.7.4.12, 2.7.4.13, 2.7.4.9
   ATP + dTMP => ADP + dTDP  (cytosol)
   Genes: g.421.peg.1333 or g.421.peg.1960
   Rhea 13520; KEGG R02094; MetaNetX MNXR97804

32. adenylate kinase (dTTP)
   AMP + dTTP <=> ADP + dTDP  (cytosol)
   Genes: 223926.6.779_17.peg

33. Nucleoside-Diphosphate Kinase (ATP:dTDP), EC 2.7.4.6
   ATP + dTDP <=> ADP + dTTP  (cytosol)
   Genes: g.421.peg.4531
   Rhea 27685; KEGG R02093; MetaNetX MNXR101937

34. ATP:dUMP Phosphotransferase, EC 3.2.1.18
   ATP + dUMP <=> ADP + dUDP  (cytosol)
   Genes: g.421.peg.857
   MetaNetX MNXR70065

35. adenylate kinase (dUTP)
   AMP + dUTP <=> ADP + dUDP  (cytosol)
   Genes: 223926.6.779_17.peg

36. Nucleoside-Diphosphate Kinase (ATP:dUDP), EC 2.7.4.6
   ATP + dUDP <=> ADP + dUTP  (cytosol)
   Genes: g.421.peg.4531
   Rhea 28585; KEGG R02331; MetaNetX MNXR101938

37. Deoxyuridine Phosphorylase, EC 2.4.2.1, 2.4.2.2, 2.4.2.3, 2.4.2.4
   Deoxyuridine + phosphate <=> 2-Deoxy-D-ribose 1-phosphate + uracil  (cytosol)
   Genes: g.421.peg.3252 or g.421.peg.1083
   Rhea 22827; KEGG R02484; MetaNetX MNXR97818

38. guanosine-5-triphosphate,3-diphosphate diphosphatase, EC 3.6.1.40
   Guanosine 3-diphosphate 5-triphosphate + H2O => H+ + phosphate + Guanosine 3,5-bis(diphosphate)  (cytosol)
   Genes: g.421.peg.2182
   MetaNetX MNXR69191

39. guanosine-3,5-bis(diphosphate) 3-diphosphatase, EC 3.1.7.2
   H2O + Guanosine 3,5-bis(diphosphate) => GDP + Diphosphate  (cytosol)
   Genes: g.421.peg.689
   MetaNetX MNXR69771

40. Nucleoside-Diphosphate Kinase (ATP:GDP), EC 2.7.4.6
   ATP + GDP <=> ADP + GTP  (cytosol)
   Genes: g.421.peg.4531
   Rhea 27689; KEGG R00330; MetaNetX MNXR96119

41. Nucleoside-Diphosphate Kinase (ATP:UDP), EC 2.7.4.6
   ATP + UDP <=> ADP + UTP  (cytosol)
   Genes: 223926.6.573_16.peg
   Rhea 25101; KEGG R00156; MetaNetX MNXR101935

42. CTP Synthase (NH3), EC 6.3.4.2
   ATP + Ammonium + UTP => ADP + CTP + 2 H+ + phosphate  (cytosol)
   Genes: g.421.peg.1228 or g.421.peg.1795
   Rhea 16600; KEGG R00571; MetaNetX MNXR96944

43. UTPcytidine 5-phosphotransferase, EC 2.7.1.48
   Cytidine + UTP => CMP + H+ + UDP  (cytosol)
   Genes: g.421.peg.1841
   MetaNetX MNXR73672

44. ribonucleoside-triphosphate reductase (UTP), EC 1.17.4.2
   Reduced thioredoxin + UTP => dUTP + H2O + Oxidized thioredoxin  (cytosol)
   Genes: g.421.peg.3076
   KEGG R02023; MetaNetX MNXR104079

45. Uridine triphosphate:AMP phosphotransferase, EC 2.7.4.10
   AMP + UTP <=> ADP + UDP  (cytosol)
   Genes: 223926.6.779_17.peg
   MetaNetX MNXR73615

46. 5-Nucleotidase (dAMP), EC 3.1.3.5, 3.1.3.89
   dAMP(2-) + H2O => 2-deoxyadenosine + phosphate  (cytosol)
   Genes: g.421.peg.934 or g.421.peg.3687 or g.421.peg.4650 or g.421.peg.2735
   Rhea 29374; KEGG R02088; MetaNetX MNXR102036

47. Deoxyadenosine Deaminase, EC 3.5.4.4
   2-deoxyadenosine + H2O + H+ => Deoxyinosine + Ammonium  (cytosol)
   Genes: g.421.peg.819 or g.421.peg.3048
   Rhea 28193; KEGG R02556; MetaNetX MNXR97076

48. 5-Nucleotidase (AMP), EC 3.1.3.5
   AMP + H2O => Adenosine + phosphate  (cytosol)
   Genes: g.421.peg.4650 or g.421.peg.2735 or g.421.peg.3687 or g.421.peg.934
   Rhea 29378; KEGG R00183; MetaNetX MNXR102037

49. Adenosine Kinase, EC 2.7.1.20, 2.7.1.74
   Adenosine + ATP => ADP + AMP + H+  (cytosol)
   Genes: g.421.peg.1284
   Rhea 20827; KEGG R00185; MetaNetX MNXR95456

50. Purine-Nucleoside Phosphorylase (Adenosine), EC 2.4.2.1
   Adenosine + phosphate <=> Adenine + alpha-D-Ribose 1-phosphate  (cytosol)
   Genes: (g.421.peg.1083 or g.421.peg.3252) or g.421.peg.4100
   Rhea 27645; KEGG R01561; MetaNetX MNXR103343

51. Purine-Nucleoside Phosphorylase (Xanthosine), EC 2.4.2.-, 2.4.2.1
   phosphate + xanthosine <=> alpha-D-Ribose 1-phosphate + Xanthine  (cytosol)
   Genes: (g.421.peg.3252 or g.421.peg.1083) or g.421.peg.4100
   Rhea 27641; KEGG R02297; MetaNetX MNXR103349

52. 5-Nucleotidase (dGMP), EC 3.1.3.5, 3.1.3.89
   dGMP + H2O => Deoxyguanosine + phosphate  (cytosol)
   Genes: g.421.peg.3687 or g.421.peg.934 or g.421.peg.4650 or g.421.peg.2735
   Rhea 29382; KEGG R01968; MetaNetX MNXR102038

53. 3, 5-Cyclic-Nucleotide Phosphodiesterase, EC 3.1.4.17, 3.1.4.35
   3,5-cyclic GMP(1-) + H2O => GMP + H+  (cytosol)
   Genes: g.421.peg.3215
   Rhea 16960; KEGG R01234; MetaNetX MNXR100078

54. Guanylate Kinase (GMP:ATP), EC 2.7.4.8
   ATP + GMP <=> ADP + GDP  (cytosol)
   Genes: g.421.peg.857 or g.421.peg.857
   Rhea 20783; KEGG R00332; MetaNetX MNXR100144

55. guanylate kinase (GMPdATP), EC 2.7.4.8
   dATP + GMP <=> dADP + GDP  (cytosol)
   Genes: g.421.peg.857
   MetaNetX MNXR69139

56. adenylate kinase (dATP)
   AMP + dATP <=> ADP + dADP  (cytosol)
   Genes: 223926.6.779_17.peg

57. Nucleoside-Diphosphate Kinase (ATP:dADP), EC 2.7.4.6
   ATP + dADP <=> ADP + dATP  (cytosol)
   Genes: g.421.peg.4531
   Rhea 27677; KEGG R01137; MetaNetX MNXR101940

58. ATP:AMP Phosphotransferase Ec:2.7.4.11
   ATP + dAMP(2-) <=> ADP + dADP  (cytosol)
   Genes: g.421.peg.4371 or g.421.peg.3479
   MetaNetX MNXR68634

59. GMP Reductase, EC 1.7.1.7
   GMP + 2 H+ + NADPH => IMP + NADP+ + Ammonium  (cytosol)
   Genes: 223926.6.4084.peg
   Rhea 17188; KEGG R01134; MetaNetX MNXR100382

60. Adenylosuccinate Synthase, EC 6.3.4.4
   L-aspartate + GTP + IMP => N6-(1,2-Dicarboxyethyl)-AMP + GDP + 2 H+ + phosphate  (cytosol)
   Genes: 223926.6.2703.peg or 223926.6.3319.peg
   Rhea 15756; KEGG R01135; MetaNetX MNXR95495

61. IMP Dehydrogenase, EC 1.1.1.205
   H2O + IMP + NAD+ => H+ + NADH + Xanthosine 5-phosphate  (cytosol)
   Genes: 223926.6.585_19.peg
   Rhea 11711; KEGG R01130; MetaNetX MNXR100830

62. GMP Synthase, EC 6.3.5.2
   ATP + L-glutamine + H2O + Xanthosine 5-phosphate => AMP + L-glutamate + GMP + 2 H+ + Diphosphate  (cytosol)
   Genes: 223926.6.584_17.peg
   Rhea 11683; KEGG R01231; MetaNetX MNXR100384

63. 5-Nucleotidase (GMP), EC 3.1.3.5
   GMP + H2O => Guanosine + phosphate  (cytosol)
   Genes: g.421.peg.4650 or g.421.peg.2735 or g.421.peg.3687 or g.421.peg.934
   Rhea 27717; KEGG R01227; MetaNetX MNXR100381

64. guanosine kinase, EC 2.7.1.73
   ATP + Guanosine => ADP + GMP + H+  (cytosol)
   Genes: g.421.peg.3147 or g.421.peg.373
   MetaNetX MNXR2817

65. Guanosine Aminohydrolase, EC 3.5.4.15
   Guanosine + H2O + H+ <=> Ammonium + xanthosine  (cytosol)
   Genes: g.421.peg.399
   KEGG R02145; MetaNetX MNXR105466

66. 5-Nucleotidase (XMP), EC 3.1.3.5
   H2O + Xanthosine 5-phosphate => phosphate + xanthosine  (cytosol)
   Genes: g.421.peg.4650 or g.421.peg.2735 or g.421.peg.934 or g.421.peg.3687
   Rhea 28533; KEGG R02719; MetaNetX MNXR102029

67. Ribonucleoside-Diphosphate Reductase (ADP), EC 1.17.4.1
   ADP + Reduced thioredoxin => dADP + H2O + Oxidized thioredoxin  (cytosol)
   Genes: g.421.peg.859 or g.421.peg.678
   KEGG R02017; MetaNetX MNXR104060

68. Ribonucleoside-Diphosphate Reductase (GDP), EC 1.17.4.1
   GDP + Reduced thioredoxin => dGDP + H2O + Oxidized thioredoxin  (cytosol)
   Genes: g.421.peg.859 or g.421.peg.678
   KEGG R02019; MetaNetX MNXR104062

69. Ribonucleoside-Diphosphate Reductase (UDP), EC 1.17.4.1
   Reduced thioredoxin + UDP => dUDP + H2O + Oxidized thioredoxin  (cytosol)
   Genes: g.421.peg.859 or g.421.peg.678
   KEGG R02018; MetaNetX MNXR104066

70. ribonucleoside-triphosphate reductase (ATP), EC 1.17.4.2
   ATP + Reduced thioredoxin => dATP + H2O + Oxidized thioredoxin  (cytosol)
   Genes: g.421.peg.3076
   KEGG R02014; MetaNetX MNXR104070

71. ribonucleoside-triphosphate reductase (GTP), EC 1.17.4.2
   GTP + Reduced thioredoxin => dGTP + H2O + Oxidized thioredoxin  (cytosol)
   Genes: g.421.peg.3076
   KEGG R02020; MetaNetX MNXR104073

72. Sulfate Adenylyltransferase, EC 2.7.7.4
   ATP + H+ + sulfate => 5-adenylyl sulfate(2-) + Diphosphate  (cytosol)
   Genes: 223926.6.283_10.peg or 223926.6.284_9.peg
   KEGG R00529; MetaNetX MNXR104240

73. Adenylyl-Sulfate Kinase, EC 2.7.1.25
   5-adenylyl sulfate(2-) + ATP => ADP + H+ + Phosphoadenosine phosphosulfate  (cytosol)
   Genes: 223926.6.286.peg
   Rhea 24155; KEGG R00509; MetaNetX MNXR95159

74. Thymidine Kinase (ATP:Thymidine), EC 2.7.1.145, 2.7.1.21
   ATP + Thymidine => ADP + dTMP + H+  (cytosol)
   Genes: g.421.peg.160
   KEGG R01567; MetaNetX MNXR104885

75. UMP Kinase, EC 2.7.4.14, 2.7.4.22, 2.7.4.4
   ATP + UMP <=> ADP + UDP  (cytosol)
   Genes: 223926.1.peg.2316
   KEGG R00158; MetaNetX MNXR105118

76. ITPcytidine 5-phosphotransferase, EC 2.7.4.14
   Cytidine + ITP(3-) => CMP + H+ + IDP(3-)  (cytosol)
   Genes: g.421.peg.1243
   MetaNetX MNXR73711

77. Nucleoside-Diphosphate Kinase (ATP:IDP), EC 2.7.4.6
   ATP + IDP(3-) <=> ADP + ITP(3-)  (cytosol)
   Genes: g.421.peg.4531
   Rhea 30350; KEGG R00722; MetaNetX MNXR101941

Genes: g.421.peg.2040, 223926.6.779_17.peg, g.421.peg.3479, g.421.peg.4371, g.421.peg.3054, g.421.peg.59, g.421.peg.2798, g.421.peg.1284, g.421.peg.3574, g.421.peg.3997, g.421.peg.2704, 223926.1.peg.296, 223926.6.286.peg, 223926.6.2703.peg, 223926.6.3319.peg, g.421.peg.2414, g.421.peg.290, g.421.peg.1228, g.421.peg.1795, g.421.peg.1841, g.421.peg.1243, g.421.peg.819, g.421.peg.3048, g.421.peg.857, g.421.peg.1333, g.421.peg.1960, g.421.peg.160, g.421.peg.3252, g.421.peg.1083, 223926.6.4084.peg, 223926.6.584_17.peg, g.421.peg.3147, g.421.peg.373, g.421.peg.2182, 223926.6.585_19.peg, g.421.peg.4531, 223926.6.573_16.peg, g.421.peg.4650, g.421.peg.2735, g.421.peg.934, g.421.peg.3687, g.421.peg.4596, g.421.peg.3215, g.421.peg.689, g.421.peg.4100, g.421.peg.859, g.421.peg.678, g.421.peg.3076, 223926.6.283_10.peg, 223926.6.284_9.peg, 223926.6.499_20.peg, 223926.1.peg.2316, g.421.peg.399